One subsystem of iJN1411final (janisshin/fitPerturbData), a genome-scale metabolic model of Pseudomonas putida KT2440: 8 reactions and 11 genes.

1. alanine racemase, EC 5.1.1.1
   L Alanine <=> D Alanine  (cytosol)
   Genes: PP_5269 or PP_3722

2. L alanine transaminase, EC 2.6.1.2
   2 Oxoglutarate + L Alanine <=> L Glutamate + Pyruvate  (cytosol)
   Genes: PP_1872 or PP_0817

3. aspartate transaminase, EC 2.6.1.1
   2 Oxoglutarate + L Aspartate <=> L Glutamate + Oxaloacetate  (cytosol)
   Genes: PP_3721 or PP_1972

4. L asparaginase, EC 3.5.1.1
   L Asparagine + H2O => L Aspartate + Ammonium  (periplasm)
   Genes: PP_2453

5. glutaminase, EC 3.5.1.2
   L Glutamine + H2O => L Glutamate + Ammonium  (periplasm)
   Genes: PP_2453

6. L asparaginase, EC 3.5.1.1
   L Asparagine + H2O => L Aspartate + Ammonium  (cytosol)
   Genes: PP_0495 or PP_1160

7. asparagine synthase glutamine hydrolysing, EC 6.3.5.4
   L Aspartate + ATP + L Glutamine + H2O => AMP + L Asparagine + L Glutamate + H + Diphosphate  (cytosol)
   Genes: PP_1750

8. L aspartase, EC 4.3.1.1
   L Aspartate => Fumarate + Ammonium  (cytosol)
   Genes: PP_5338

Genes: PP_5269, PP_3722, PP_1872, PP_0817, PP_0495, PP_1160, PP_2453, PP_1750, PP_5338, PP_3721, PP_1972

Subsystem: Alanine and Aspartate Metabolism